NAD salvage pathway V (PNC V cycle) in Isoalcanivorax pacificus
Subsystem of Alcanivorax-pacificus (paromita98/RECONSTRUCTION-OF-GENOME-SCALE-METABOLIC-MODEL), a genome-scale metabolic model of Isoalcanivorax pacificus. It holds 7 reactions and 1 gene.

reaction | equation | compartment | EC | gene rule | PMID
rxn00105_c0: ATP:nicotinamide-nucleotide adenylyltransferase | ATP + Nicotinamide ribonucleotide ⇌ PPi + NAD | cytosol | 2.7.7.18 | - | -
rxn00938_c0: Nicotinamide amidohydrolase | H2O + Nicotinamide → NH3 + Niacin | cytosol | 3.5.1.19 | - | -
rxn01265_c0: Nicotinate D-ribonucleotide:diphosphate phosphoribosyltransferase | PRPP + Niacin → PPi + Nicotinate ribonucleotide | cytosol | 6.3.4.21, 2.4.2.11 | - | -
rxn02155_c0: ATP:nicotinamide-nucleotide adenylyltransferase | ATP + Nicotinate ribonucleotide ⇌ PPi + Deamido-NAD | cytosol | 2.7.7.18 | - | -
rxn00138_c0: deamido-NAD+:ammonia ligase (AMP-forming) | NH3 + ATP + Deamido-NAD → PPi + 2 H+ + NAD + AMP | cytosol | 6.3.5.1 | NZ_CP004387_1_697360_698970 | -
rxn00190_c0: Deamido-NAD+:L-glutamine amido-ligase (AMP-forming) | H2O + ATP + L-Glutamine + Deamido-NAD → PPi + 2 H+ + NAD + L-Glutamate + AMP | cytosol | 6.3.5.1 | NZ_CP004387_1_697360_698970 | -
rxn08981_c0: nicotinic acid mononucleotide pyrophosphorylase | H2O + ATP + PRPP + Niacin → PPi + Phosphate + H+ + ADP + Nicotinate ribonucleotide | cytosol | 6.3.4.21, 2.4.2.11 | - | -